AGORA2 Selenomonas ruminantium subsp ruminantium ATCC 12561: Fatty acid synthesis
Organism: Selenomonas ruminantium subsp ruminantium ATCC 12561
103 reactions and 7 genes.

1. 10-methyl-undecanoyl-ACPmalonyl-[acyl-carrier-protein] C-acyltransferase (decarboxylating) (3OAS10M11), EC 2.3.1.41
   10-methyl-undecanoyl-ACP + H+ + Malonyl-[acyl-carrier protein] → 12-methyl-3-oxo-tridecanoyl-ACP + acyl carrier protein + CO2  (cytosol)
   Genes: G598_RS0106565 and G598_RS0109465

2. 12-methyl-3-oxo-tridecanoyl-ACPNADP+ oxidoreductase (3OAR12M13), EC 1.1.1.100
   12-methyl-3-oxo-tridecanoyl-ACP + H+ + NADPH ⇌ 12-methyl-3-hydroxy-tridecanoyl-ACP + NADP+  (cytosol)
   Genes: G598_RS0109450 or G598_RS0100905 or G598_RS0104310

3. 12-methyl-tridecanoyl-ACPmalonyl-[acyl-carrier-protein] C-acyltransferase (decarboxylating) (3OAS12M13), EC 2.3.1.41
   12-methyl-tridecanoyl-ACP + H+ + Malonyl-[acyl-carrier protein] → 14-methyl-3-oxo-pentadecanoyl-ACP + acyl carrier protein + CO2  (cytosol)
   Genes: G598_RS0106565 and G598_RS0109465

4. 14-methyl-3-oxo-pentadecanoyl-ACPNADP+ oxidoreductase (3OAR14M15), EC 1.1.1.100
   14-methyl-3-oxo-pentadecanoyl-ACP + H+ + NADPH ⇌ 14-methyl-3-hydroxy-pentadecanoyl-ACP + NADP+  (cytosol)
   Genes: G598_RS0109450 or G598_RS0100905 or G598_RS0104310

5. 2-methylpropionyl-ACPmalonyl-[acyl-carrier-protein] C-acyltransferase (decarboxylating) (3OAS2M3), EC 2.3.1.41
   2-methylpropionyl-ACP,isobutyryl-ACP + H+ + Malonyl-[acyl-carrier protein] → 4-methyl-3-oxo-pentanoyl-ACP + acyl carrier protein + CO2  (cytosol)
   Genes: G598_RS0106565 and G598_RS0109465

6. 4-methyl-3-oxo-pentanoyl-ACPNADP+ oxidoreductase (3OAR4M5), EC 1.1.1.100
   4-methyl-3-oxo-pentanoyl-ACP + H+ + NADPH ⇌ 4-methyl-3-hydroxy-pentanoyl-ACP + NADP+  (cytosol)
   Genes: G598_RS0100905 or G598_RS0104310 or G598_RS0109450

7. 3-methylbutanoyl-ACPmalonyl-[acyl-carrier-protein] C-acyltransferase (decarboxylating) (3OAS3M4), EC 2.3.1.41
   3-methylbutanoyl-ACP,isovaleryl-ACP + H+ + Malonyl-[acyl-carrier protein] → 5-methyl-3-oxo-hexanoyl-ACP + acyl carrier protein + CO2  (cytosol)
   Genes: G598_RS0106565 and G598_RS0109465

8. 5-methyl-3-oxo-hexanoyl-ACPNADP+ oxidoreductase (3OAR5M6), EC 1.1.1.100
   5-methyl-3-oxo-hexanoyl-ACP + H+ + NADPH ⇌ 5-methyl-3-hydroxy-hexanoyl-ACP + NADP+  (cytosol)
   Genes: G598_RS0109450 or G598_RS0100905 or G598_RS0104310

9. 5-methyl-3-hydroxy-hexanoyl-ACP hydro-lyase (3HAD5M6), EC 4.2.1.59
   5-methyl-3-hydroxy-hexanoyl-ACP → 5-methyl-trans-hex-2-enoyl-ACP + H2O  (cytosol)

10. 5mthex2eACP[c][e]:nad[c]P+ oxidoreductase (A-specific) (EAR5M6), EC 1.3.1.10
   5-methyl-trans-hex-2-enoyl-ACP + H+ + NADPH → 5-methyl-hexanoyl-ACP + NADP+  (cytosol)

11. 5-methyl-hexanoyl-ACPmalonyl-[acyl-carrier-protein] C-acyltransferase (decarboxylating) (3OAS5M6), EC 2.3.1.41
   5-methyl-hexanoyl-ACP + H+ + Malonyl-[acyl-carrier protein] → 7-methyl-3-oxo-octanoyl-ACP + acyl carrier protein + CO2  (cytosol)
   Genes: G598_RS0109465 and G598_RS0106565

12. 7-methyl-3-oxo-octanoyl-ACPNADP+ oxidoreductase (3OAR7M8), EC 1.1.1.100
   7-methyl-3-oxo-octanoyl-ACP + H+ + NADPH ⇌ 7-methyl-3-hydroxy-octanoyl-ACP + NADP+  (cytosol)
   Genes: G598_RS0100905 or G598_RS0104310 or G598_RS0109450

13. 7-methyl-3-hydroxy-octanoyl-ACP hydro-lyase (3HAD7M8), EC 4.2.1.59
   7-methyl-3-hydroxy-octanoyl-ACP → 7-methyl-trans-oct-2-enoyl-ACP + H2O  (cytosol)

14. 7mtoct2eACP[c][e]:nad[c]P+ oxidoreductase (A-specific) (EAR7M8), EC 1.3.1.10
   7-methyl-trans-oct-2-enoyl-ACP + H+ + NADPH → 7-methyl-octanoyl-ACP + NADP+  (cytosol)

15. 7-methyl-octanoyl-ACPmalonyl-[acyl-carrier-protein] C-acyltransferase (decarboxylating) (3OAS7M8), EC 2.3.1.41
   7-methyl-octanoyl-ACP + H+ + Malonyl-[acyl-carrier protein] → 9-methyl-3-oxo-decanoyl-ACP + acyl carrier protein + CO2  (cytosol)
   Genes: G598_RS0106565 and G598_RS0109465

16. 9-methyl-3-oxo-decanoyl-ACPNADP+ oxidoreductase (3OAR9M10), EC 1.1.1.100
   9-methyl-3-oxo-decanoyl-ACP + H+ + NADPH ⇌ 9-methyl-3-hydroxy-decanoyl-ACP + NADP+  (cytosol)
   Genes: G598_RS0104310 or G598_RS0100905 or G598_RS0109450

17. 9-methyl-3-hydroxy-decanoyl-ACP hydro-lyase (3HAD9M10), EC 4.2.1.59
   9-methyl-3-hydroxy-decanoyl-ACP → 9-methyl-trans-dec-2-enoyl-ACP + H2O  (cytosol)

18. 9-methyl-trans-dec-2-enoyl-ACPNAD+ oxidoreductase (A-specific) (EAR9M10x), EC 1.3.1.9
   9-methyl-trans-dec-2-enoyl-ACP + H+ + NADH → 9-methyl-decanoyl-ACP + NAD+  (cytosol)

19. 9-methyl-decanoyl-ACPmalonyl-[acyl-carrier-protein] C-acyltransferase (decarboxylating) (3OAS9M10), EC 2.3.1.41
   9-methyl-decanoyl-ACP + H+ + Malonyl-[acyl-carrier protein] → 11-methyl-3-oxo-dodecanoyl-ACP + acyl carrier protein + CO2  (cytosol)
   Genes: G598_RS0106565 and G598_RS0109465

20. 11-methyl-3-oxo-dodecanoyl-ACPNADP+ oxidoreductase (3OAR11M12), EC 1.1.1.100
   11-methyl-3-oxo-dodecanoyl-ACP + H+ + NADPH ⇌ 11-methyl-3-hydroxy-dodecanoyl-ACP + NADP+  (cytosol)
   Genes: G598_RS0100905 or G598_RS0104310 or G598_RS0109450

21. 11-methyl-3-hydroxy-dodecanoyl-ACP hydro-lyase (3HAD11M12), EC 4.2.1.59
   11-methyl-3-hydroxy-dodecanoyl-ACP → 11-methyl-trans-dodec-2-enoyl-ACP + H2O  (cytosol)

22. 11mtddec2eACP[c][e]:nad[c]P+ oxidoreductase (A-specific) (EAR11M12), EC 1.3.1.10
   11-methyl-trans-dodec-2-enoyl-ACP + H+ + NADPH → 11-methyl-dodecanoyl-ACP + NADP+  (cytosol)

23. 11-methyl-dodecanoyl-ACPmalonyl-[acyl-carrier-protein] C-acyltransferase (decarboxylating) (3OAS11M12), EC 2.3.1.41
   11-methyl-dodecanoyl-ACP + H+ + Malonyl-[acyl-carrier protein] → 13-methyl-3-oxo-tetra-decanoyl-ACP + acyl carrier protein + CO2  (cytosol)
   Genes: G598_RS0109465 and G598_RS0106565

24. 13-methyl-3-oxo-tetra-decanoyl-ACPNADP+ oxidoreductase (3OAR13M14), EC 1.1.1.100
   13-methyl-3-oxo-tetra-decanoyl-ACP + H+ + NADPH ⇌ 13-methyl-3-hydroxy-tetra-decanoyl-ACP + NADP+  (cytosol)
   Genes: G598_RS0100905 or G598_RS0104310 or G598_RS0109450

25. 13-methyl-3-hydroxy-tetra-decanoyl-ACP hydro-lyase (3HAD13M14), EC 4.2.1.59
   13-methyl-3-hydroxy-tetra-decanoyl-ACP → 13-methyl-trans-tetra-dec-2-enoyl-ACP + H2O  (cytosol)

26. 13mtmrs2eACP[c][e]:nad[c]P+ oxidoreductase (A-specific) (EAR13M14), EC 1.3.1.10
   13-methyl-trans-tetra-dec-2-enoyl-ACP + H+ + NADPH → 13-methyl-tetra-decanoyl-ACP + NADP+  (cytosol)

27. 13-methyl-tetra-decanoyl-ACPmalonyl-[acyl-carrier-protein] C-acyltransferase (decarboxylating) (3OAS13M14), EC 2.3.1.41
   13-methyl-tetra-decanoyl-ACP + H+ + Malonyl-[acyl-carrier protein] → 15-methyl-3-oxo-hexa-decanoyl-ACP + acyl carrier protein + CO2  (cytosol)
   Genes: G598_RS0106565 and G598_RS0109465

28. 15-methyl-3-oxo-hexa-decanoyl-ACPNADP+ oxidoreductase (3OAR15M16), EC 1.1.1.100
   15-methyl-3-oxo-hexa-decanoyl-ACP + H+ + NADPH ⇌ 15-methyl-3-hydroxy-hexa-decanoyl-ACP + NADP+  (cytosol)
   Genes: G598_RS0109450 or G598_RS0100905 or G598_RS0104310

29. 15-methyl-3-hydroxy-hexa-decanoyl-ACP hydro-lyase (3HAD15M16), EC 4.2.1.59
   15-methyl-3-hydroxy-hexa-decanoyl-ACP → 15-methyl-trans-hexa-dec-2-enoyl-ACP + H2O  (cytosol)

30. 15mtpalm2eACP[c][e]:nad[c]P+ oxidoreductase (A-specific) (EAR15M16), EC 1.3.1.10
   15-methyl-trans-hexa-dec-2-enoyl-ACP + H+ + NADPH → 15-methyl-hexa-decanoyl-ACP + NADP+  (cytosol)

31. 4-methyl-3-oxo-hexanoyl-ACPmalonyl-[acyl-carrier-protein] C-acyltransferase (decarboxylating) (3OAS4M3O6), EC 2.3.1.41
   2-methylbutanoyl-ACP,2-methylbutyryl-ACP + H+ + Malonyl-[acyl-carrier protein] → 4-methyl-3-oxo-hexanoyl-ACP + acyl carrier protein + CO2  (cytosol)
   Genes: G598_RS0106565 and G598_RS0109465

32. 4-methyl-3-oxo-hexanoyl-ACPNADP+ oxidoreductase (3OAR4M6), EC 1.1.1.100
   4-methyl-3-oxo-hexanoyl-ACP + H+ + NADPH ⇌ 4-methyl-3-hydroxy-hexanoyl-ACP + NADP+  (cytosol)
   Genes: G598_RS0109450 or G598_RS0104310 or G598_RS0100905

33. 4-methyl-3-hydroxy-hexanoyl-ACP hydro-lyase (3HAD4M6), EC 4.2.1.59
   4-methyl-3-hydroxy-hexanoyl-ACP → 4-methyl-trans-hex-2-enoyl-ACP + H2O  (cytosol)

34. 4-methyl-trans-hex-2-enoyl-ACPNAD+ oxidoreductase (A-specific) (EAR4M6x), EC 1.3.1.9
   4-methyl-trans-hex-2-enoyl-ACP + H+ + NADH → 4-methyl-hexanoyl-ACP + NAD+  (cytosol)

35. 4-methyl-hexanoyl-ACPmalonyl-[acyl-carrier-protein] C-acyltransferase (decarboxylating) (3OAS4M6), EC 2.3.1.41
   4-methyl-hexanoyl-ACP + H+ + Malonyl-[acyl-carrier protein] → 6-methyl-3-oxo-octanoyl-ACP + acyl carrier protein + CO2  (cytosol)
   Genes: G598_RS0109465 and G598_RS0106565

36. 6-methyl-3-oxo-octanoyl-ACPNADP+ oxidoreductase (3OAR6M8), EC 1.1.1.100
   6-methyl-3-oxo-octanoyl-ACP + H+ + NADPH ⇌ 6-methyl-3-hydroxy-octanoyl-ACP + NADP+  (cytosol)
   Genes: G598_RS0100905 or G598_RS0104310 or G598_RS0109450

37. 6-methyl-3-hydroxy-octanoyl-ACP hydro-lyase (3HAD6M8), EC 4.2.1.59
   6-methyl-3-hydroxy-octanoyl-ACP → 6-methyl-trans-oct-2-enoyl-ACP + H2O  (cytosol)

38. 6mtoct2eACP[c][e]:nad[c]P+ oxidoreductase (A-specific) (EAR6M8), EC 1.3.1.10
   6-methyl-trans-oct-2-enoyl-ACP + H+ + NADPH → 6-methyl-octanoyl-ACP + NADP+  (cytosol)

39. 6-methyl-octanoyl-ACPmalonyl-[acyl-carrier-protein] C-acyltransferase (decarboxylating) (3OAS6M8), EC 2.3.1.41
   6-methyl-octanoyl-ACP + H+ + Malonyl-[acyl-carrier protein] → 8-methyl-3-oxo-decanoyl-ACP + acyl carrier protein + CO2  (cytosol)
   Genes: G598_RS0109465 and G598_RS0106565

40. 8-methyl-3-oxo-decanoyl-ACPNADP+ oxidoreductase (3OAR8M10), EC 1.1.1.100
   8-methyl-3-oxo-decanoyl-ACP + H+ + NADPH ⇌ 8-methyl-3-hydroxy-decanoyl-ACP + NADP+  (cytosol)
   Genes: G598_RS0109450 or G598_RS0104310 or G598_RS0100905

41. 8-methyl-3-hydroxy-decanoyl-ACP hydro-lyase (3HAD8M10), EC 4.2.1.59
   8-methyl-3-hydroxy-decanoyl-ACP → 8-methyl-trans-dec-2-enoyl-ACP + H2O  (cytosol)

42. 8-methyl-trans-dec-2-enoyl-ACPNAD+ oxidoreductase (A-specific) (EAR8M10x), EC 1.3.1.9
   8-methyl-trans-dec-2-enoyl-ACP + H+ + NADH → 8-methyl-decanoyl-ACP + NAD+  (cytosol)

43. 8-methyl-decanoyl-ACPmalonyl-[acyl-carrier-protein] C-acyltransferase (decarboxylating) (3OAS8M10), EC 2.3.1.41
   8-methyl-decanoyl-ACP + H+ + Malonyl-[acyl-carrier protein] → 10-methyl-3-oxo-dodecanoyl-ACP + acyl carrier protein + CO2  (cytosol)
   Genes: G598_RS0109465 and G598_RS0106565

44. 10-methyl-3-oxo-dodecanoyl-ACPNADP+ oxidoreductase (3OAR10M12), EC 1.1.1.100
   10-methyl-3-oxo-dodecanoyl-ACP + H+ + NADPH ⇌ 10-methyl-3-hydroxy-dodecanoyl-ACP + NADP+  (cytosol)
   Genes: G598_RS0109450 or G598_RS0104310 or G598_RS0100905

45. 10-methyl-3-hydroxy-dodecanoyl-ACP hydro-lyase (3HAD10M12), EC 4.2.1.59
   10-methyl-3-hydroxy-dodecanoyl-ACP → 10-methyl-trans-dodec-2-enoyl-ACP + H2O  (cytosol)

46. 10-methyl-trans-dodec-2-enoyl-ACPNAD+ oxidoreductase (A-specific) (EAR10M12x), EC 1.3.1.9
   10-methyl-trans-dodec-2-enoyl-ACP + H+ + NADH → 10-methyl-dodecanoyl-ACP + NAD+  (cytosol)

47. 10-methyl-dodecanoyl-ACPmalonyl-[acyl-carrier-protein] C-acyltransferase (decarboxylating) (3OAS10M12), EC 2.3.1.41
   10-methyl-dodecanoyl-ACP + H+ + Malonyl-[acyl-carrier protein] → 12-methyl-3-oxo-tetra-decanoyl-ACP + acyl carrier protein + CO2  (cytosol)
   Genes: G598_RS0109465 and G598_RS0106565

48. 12-methyl-3-oxo-tetra-decanoyl-ACPNADP+ oxidoreductase (3OAR12M14), EC 1.1.1.100
   12-methyl-3-oxo-tetra-decanoyl-ACP + H+ + NADPH ⇌ 12-methyl-3-hydroxy-tetra-decanoyl-ACP + NADP+  (cytosol)
   Genes: G598_RS0109450 or G598_RS0100905 or G598_RS0104310

49. 12-methyl-3-hydroxy-tetra-decanoyl-ACP hydro-lyase (3HAD12M14), EC 4.2.1.59
   12-methyl-3-hydroxy-tetra-decanoyl-ACP → 12-methyl-trans-tetra-dec-2-enoyl-ACP + H2O  (cytosol)

50. 12mtmrs2eACP[c][e]:nad[c]P+ oxidoreductase (A-specific) (EAR12M14), EC 1.3.1.10
   12-methyl-trans-tetra-dec-2-enoyl-ACP + H+ + NADPH → 12-methyl-tetra-decanoyl-ACP + NADP+  (cytosol)

51. 12-methyl-tetra-decanoyl-ACPmalonyl-[acyl-carrier-protein] C-acyltransferase (decarboxylating) (3OAS12M14), EC 2.3.1.41
   12-methyl-tetra-decanoyl-ACP + H+ + Malonyl-[acyl-carrier protein] → 14-methyl-3-oxo-hexa-decanoyl-ACP + acyl carrier protein + CO2  (cytosol)
   Genes: G598_RS0109465 and G598_RS0106565

52. 14-methyl-3-oxo-hexa-decanoyl-ACPNADP+ oxidoreductase (3OAR14M16), EC 1.1.1.100
   14-methyl-3-oxo-hexa-decanoyl-ACP + H+ + NADPH ⇌ 14-methyl-3-hydroxy-hexa-decanoyl-ACP + NADP+  (cytosol)
   Genes: G598_RS0109450 or G598_RS0104310 or G598_RS0100905

53. 14-methyl-3-hydroxy-hexa-decanoyl-ACP hydro-lyase (3HAD14M16), EC 4.2.1.59
   14-methyl-3-hydroxy-hexa-decanoyl-ACP → 14-methyl-trans-hexa-dec-2-enoyl-ACP + H2O  (cytosol)

54. 14mtpalm2eACP[c][e]:nad[c]P+ oxidoreductase (A-specific) (EAR14M16), EC 1.3.1.10
   14-methyl-trans-hexa-dec-2-enoyl-ACP + H+ + NADPH → 14-methyl-hexa-decanoyl-ACP + NADP+  (cytosol)

55. 4-methyl-pentanoyl-ACPmalonyl-[acyl-carrier-protein] C-acyltransferase (decarboxylating) (3OAS4M5), EC 2.3.1.41
   4-methyl-pentanoyl-ACP + H+ + Malonyl-[acyl-carrier protein] → 6-methyl-3-oxo-heptanoyl-ACP + acyl carrier protein + CO2  (cytosol)
   Genes: G598_RS0109465 and G598_RS0106565

56. 6-methyl-3-oxo-heptanoyl-ACPNADP+ oxidoreductase (3OAR6M7), EC 1.1.1.100
   6-methyl-3-oxo-heptanoyl-ACP + H+ + NADPH ⇌ 6-methyl-3-hydroxy-heptanoyl-ACP + NADP+  (cytosol)
   Genes: G598_RS0109450 or G598_RS0104310 or G598_RS0100905

57. 6-methyl-heptanoyl-ACPmalonyl-[acyl-carrier-protein] C-acyltransferase (decarboxylating) (3OAS6M7), EC 2.3.1.41
   6-methyl-heptanoyl-ACP + H+ + Malonyl-[acyl-carrier protein] → 8-methyl-3-oxo-nonanoyl-ACP + acyl carrier protein + CO2  (cytosol)
   Genes: G598_RS0106565 and G598_RS0109465

58. 8-methyl-3-oxo-nonanoyl-ACPNADP+ oxidoreductase (3OAR8M9), EC 1.1.1.100
   8-methyl-3-oxo-nonanoyl-ACP + H+ + NADPH ⇌ 8-methyl-3-hydroxy-nonanoyl-ACP + NADP+  (cytosol)
   Genes: G598_RS0104310 or G598_RS0100905 or G598_RS0109450

59. 8-methyl-nonanoyl-ACPmalonyl-[acyl-carrier-protein] C-acyltransferase (decarboxylating) (3OAS8M9), EC 2.3.1.41
   8-methyl-nonanoyl-ACP + H+ + Malonyl-[acyl-carrier protein] → 10-methyl-3-oxo-undecanoyl-ACP + acyl carrier protein + CO2  (cytosol)
   Genes: G598_RS0106565 and G598_RS0109465

60. 10-methyl-3-oxo-undecanoyl-ACPNADP+ oxidoreductase (3OAR10M11), EC 1.1.1.100
   10-methyl-3-oxo-undecanoyl-ACP + H+ + NADPH ⇌ 10-methyl-3-hydroxy-undecanoyl-ACP + NADP+  (cytosol)
   Genes: G598_RS0104310 or G598_RS0100905 or G598_RS0109450

61. Fatty-Acid- Coenzyme A Ligase (Tetradecanoate) (FACOAL140i), EC 6.2.1.3
   ATP + CoA + tetradecanoate (n-C14:0) → AMP + Diphosphate + Tetradecanoyl-CoA (n-C14:0CoA)  (cytosol)
   Genes: G598_RS0101535 or G598_RS0116310

62. C160 Fatty Acid Activation (FACOAL160i), EC 6.2.1.3
   ATP + CoA + Hexadecanoate (n-C16:0) → AMP + Palmitoyl-CoA (n-C16:0CoA) + Diphosphate  (cytosol)
   Genes: G598_RS0101535 or G598_RS0116310

63. Fatty-Acid- Coenzyme A Ligase (Hexadecenoate) (FACOAL161)
   ATP + CoA + Hexadecenoate (n-C16:1) ⇌ AMP + Hexadecenoyl-CoA (n-C16:1CoA) + Diphosphate  (cytosol)
   Genes: G598_RS0101535 or G598_RS0116310

64. C180 Fatty Acid Activation (FACOAL180i), EC 6.2.1.3
   ATP + CoA + octadecanoate (n-C18:0) → AMP + Diphosphate + Stearoyl-CoA (n-C18:0CoA)  (cytosol)
   Genes: G598_RS0101535 or G598_RS0116310

65. C181 Fatty Acid Activation (FACOAL181i), EC 6.2.1.3
   ATP + CoA + octadecenoate (n-C18:1) → AMP + Octadecenoyl-CoA (n-C18:1CoA) + Diphosphate  (cytosol)
   Genes: G598_RS0101535 or G598_RS0116310

66. fatty-acid--CoA ligase (ANTEISO15) (FACOALAI15), EC 6.2.1.3
   ATP + CoA + Fatty acid (Anteiso-C15:0) ⇌ fa4coa,Anteiso-C15:0 CoA Anteisopentadecanoyl-CoA + AMP + Diphosphate  (cytosol)
   Genes: G598_RS0116310 or G598_RS0101535

67. fatty-acid--CoA ligase (ANTEISO17) (FACOALAI17), EC 6.2.1.3
   ATP + CoA + Fatty acid (Anteiso-C17:0) ⇌ fa12coa,Anteiso-C17:0 CoA Anteisoheptadecanoyl-CoA + AMP + Diphosphate  (cytosol)
   Genes: G598_RS0116310 or G598_RS0101535

68. fatty-acid--CoA ligase (ISO14) (FACOALI14), EC 6.2.1.3
   ATP + CoA + Fatty acid (Iso-C14:0) ⇌ AMP + fa1coa,Iso-C14:0 CoA Isotetradecanoyl-CoA + Diphosphate  (cytosol)
   Genes: G598_RS0116310 or G598_RS0101535

69. fatty-acid--CoA ligase (ISO15) (FACOALI15), EC 6.2.1.3
   ATP + CoA + Fatty acid (Iso-C15:0) ⇌ AMP + fa3coa,Iso-C15:0 CoA Isopentadecanoyl-CoA + Diphosphate  (cytosol)
   Genes: G598_RS0101535 or G598_RS0116310

70. fatty-acid--CoA ligase (ISO16) (FACOALI16), EC 6.2.1.3
   ATP + CoA + Fatty acid (iso-C16:0) ⇌ AMP + fa6coa,Iso-C16:0 CoA Isohexadecanoyl-CoA + Diphosphate  (cytosol)
   Genes: G598_RS0101535 or G598_RS0116310

71. fatty-acid--CoA ligase (ISO17) (FACOALI17), EC 6.2.1.3
   ATP + CoA + Fatty acid (Iso-C17:0) ⇌ AMP + fa11coa, Iso-C17:0 CoA Isoheptadecanoyl-CoA + Diphosphate  (cytosol)
   Genes: G598_RS0101535 or G598_RS0116310

72. beta-ketoacyl-ACP synthase (KAS14), EC 2.3.1.41
   Acetyl-ACP + H+ + Malonyl-[acyl-carrier protein] → acyl carrier protein + Acetoacetyl-ACP + CO2  (cytosol)
   Genes: G598_RS0109465 and G598_RS0106565

73. 3-oxoacyl-[acyl-carrier-protein] reductase (n-C4:0) (3OAR40), EC 1.1.1.100
   Acetoacetyl-ACP + H+ + NADPH ⇌ (3R)-3-Hydroxyacyl-[acyl-carrier protein] + NADP+  (cytosol)
   Genes: G598_RS0109450 or G598_RS0100905 or G598_RS0104310

74. 3-hydroxyacyl-[acyl-carrier-protein] dehydratase (n-C4:0) (3HAD40), EC 4.2.1.59
   (3R)-3-Hydroxyacyl-[acyl-carrier protein] → But-2-enoyl-[acyl-carrier protein] + H2O  (cytosol)

75. enoyl-[acyl-carrier-protein] reductase (NADH) (n-C4:0) (EAR40x), EC 1.3.1.9
   But-2-enoyl-[acyl-carrier protein] + H+ + NADH → Butyryl-ACP (n-C4:0ACP) + NAD+  (cytosol)

76. 3-oxoacyl-[acyl-carrier-protein] synthase (n-C6:0) (3OAS60), EC 2.3.1.41
   Butyryl-ACP (n-C4:0ACP) + H+ + Malonyl-[acyl-carrier protein] → 3-Oxohexanoyl-[acyl-carrier protein] + acyl carrier protein + CO2  (cytosol)
   Genes: G598_RS0109465 and G598_RS0106565

77. 3-oxoacyl-[acyl-carrier-protein] reductase (n-C6:0) (3OAR60), EC 1.1.1.100
   3-Oxohexanoyl-[acyl-carrier protein] + H+ + NADPH ⇌ (R)-3-Hydroxyhexanoyl-[acyl-carrier protein] + NADP+  (cytosol)
   Genes: G598_RS0109450 or G598_RS0104310 or G598_RS0100905

78. 3-hydroxyacyl-[acyl-carrier-protein] dehydratase (n-C6:0) (3HAD60), EC 4.2.1.59
   (R)-3-Hydroxyhexanoyl-[acyl-carrier protein] → H2O + trans-Hex-2-enoyl-[acyl-carrier protein]  (cytosol)

79. enoyl-[acyl-carrier-protein] reductase (NADH) (n-C6:0) (EAR60x), EC 1.3.1.9
   H+ + NADH + trans-Hex-2-enoyl-[acyl-carrier protein] → Hexanoyl-ACP (n-C6:0ACP) + NAD+  (cytosol)

80. 3-oxoacyl-[acyl-carrier-protein] synthase (n-C8:0) (3OAS80), EC 2.3.1.41
   H+ + Hexanoyl-ACP (n-C6:0ACP) + Malonyl-[acyl-carrier protein] → 3-Oxooctanoyl-[acyl-carrier protein] + acyl carrier protein + CO2  (cytosol)
   Genes: G598_RS0106565 and G598_RS0109465

81. 3-oxoacyl-[acyl-carrier-protein] reductase (n-C8:0) (3OAR80), EC 1.1.1.100
   3-Oxooctanoyl-[acyl-carrier protein] + H+ + NADPH ⇌ (R)-3-Hydroxyoctanoyl-[acyl-carrier protein] + NADP+  (cytosol)
   Genes: G598_RS0100905 or G598_RS0104310 or G598_RS0109450

82. 3-hydroxyacyl-[acyl-carrier-protein] dehydratase (n-C8:0) (3HAD80), EC 4.2.1.59
   (R)-3-Hydroxyoctanoyl-[acyl-carrier protein] → H2O + trans-Oct-2-enoyl-[acyl-carrier protein]  (cytosol)

83. enoyl-[acyl-carrier-protein] reductase (NADH) (n-C8:0) (EAR80x), EC 1.3.1.9
   H+ + NADH + trans-Oct-2-enoyl-[acyl-carrier protein] → NAD+ + Octanoyl-ACP (n-C8:0ACP)  (cytosol)

84. 3-oxoacyl-[acyl-carrier-protein] synthase (n-C10:0) (3OAS100), EC 2.3.1.41
   H+ + Malonyl-[acyl-carrier protein] + Octanoyl-ACP (n-C8:0ACP) → 3-Oxodecanoyl-[acyl-carrier protein] + acyl carrier protein + CO2  (cytosol)
   Genes: G598_RS0109465 and G598_RS0106565

85. 3-oxoacyl-[acyl-carrier-protein] reductase (n-C10:0) (3OAR100), EC 1.1.1.100
   3-Oxodecanoyl-[acyl-carrier protein] + H+ + NADPH ⇌ (R)-3-Hydroxydecanoyl-[acyl-carrier protein] + NADP+  (cytosol)
   Genes: G598_RS0100905 or G598_RS0104310 or G598_RS0109450

86. 3-hydroxyacyl-[acyl-carrier-protein] dehydratase (n-C10:0) (3HAD100), EC 4.2.1.59
   (R)-3-Hydroxydecanoyl-[acyl-carrier protein] → H2O + trans-Dec-2-enoyl-[acyl-carrier protein]  (cytosol)

87. enoyl-[acyl-carrier-protein] reductase (NADH) (n-C10:0) (EAR100x), EC 1.3.1.9
   H+ + NADH + trans-Dec-2-enoyl-[acyl-carrier protein] → Decanoyl-ACP (n-C10:0ACP) + NAD+  (cytosol)

88. 3-oxoacyl-[acyl-carrier-protein] synthase (n-C12:0) (3OAS120), EC 2.3.1.41
   Decanoyl-ACP (n-C10:0ACP) + H+ + Malonyl-[acyl-carrier protein] → 3-Oxododecanoyl-[acyl-carrier protein] + acyl carrier protein + CO2  (cytosol)
   Genes: G598_RS0109465 and G598_RS0106565

89. 3-oxoacyl-[acyl-carrier-protein] reductase (n-C12:0) (3OAR120), EC 1.1.1.100
   3-Oxododecanoyl-[acyl-carrier protein] + H+ + NADPH ⇌ (R)-3-Hydroxydodecanoyl-[acyl-carrier protein] + NADP+  (cytosol)
   Genes: G598_RS0104310 or G598_RS0100905 or G598_RS0109450

90. 3-hydroxyacyl-[acyl-carrier-protein] dehydratase (n-C12:0) (3HAD120), EC 4.2.1.59
   (R)-3-Hydroxydodecanoyl-[acyl-carrier protein] → H2O + trans-Dodec-2-enoyl-[acyl-carrier protein]  (cytosol)

91. enoyl-[acyl-carrier-protein] reductase (NADH) (n-C12:0) (EAR120x), EC 1.3.1.9
   H+ + NADH + trans-Dodec-2-enoyl-[acyl-carrier protein] → Dodecanoyl-ACP (n-C12:0ACP) + NAD+  (cytosol)

92. 3-oxoacyl-[acyl-carrier-protein] synthase (n-C14:0) (3OAS140), EC 2.3.1.41
   Dodecanoyl-ACP (n-C12:0ACP) + H+ + Malonyl-[acyl-carrier protein] → 3-Oxotetradecanoyl-[acyl-carrier protein] + acyl carrier protein + CO2  (cytosol)
   Genes: G598_RS0109465 and G598_RS0106565

93. 3-oxoacyl-[acyl-carrier-protein] reductase (n-C14:0) (3OAR140), EC 1.1.1.100
   3-Oxotetradecanoyl-[acyl-carrier protein] + H+ + NADPH ⇌ (R)-3-Hydroxytetradecanoyl-[acyl-carrier protein] + NADP+  (cytosol)
   Genes: G598_RS0109450 or G598_RS0100905 or G598_RS0104310

94. 3-hydroxyacyl-[acyl-carrier-protein] dehydratase (n-C14:0) (3HAD140), EC 4.2.1.59
   (R)-3-Hydroxytetradecanoyl-[acyl-carrier protein] → H2O + trans-Tetradec-2-enoyl-[acyl-carrier protein]  (cytosol)

95. enoyl-[acyl-carrier-protein] reductase (NADH) (n-C14:0) (EAR140x), EC 1.3.1.9
   H+ + NADH + trans-Tetradec-2-enoyl-[acyl-carrier protein] → Myristoyl-ACP (n-C14:0ACP) + NAD+  (cytosol)

96. 3-oxoacyl-[acyl-carrier-protein] synthase (n-C16:0) (3OAS160), EC 2.3.1.41
   H+ + Malonyl-[acyl-carrier protein] + Myristoyl-ACP (n-C14:0ACP) → 3-Oxohexadecanoyl-[acyl-carrier protein] + acyl carrier protein + CO2  (cytosol)
   Genes: G598_RS0106565 and G598_RS0109465

97. 3-oxoacyl-[acyl-carrier-protein] reductase (n-C16:0) (3OAR160), EC 1.1.1.100
   3-Oxohexadecanoyl-[acyl-carrier protein] + H+ + NADPH ⇌ R-3-hydroxypalmitoyl-[acyl-carrier protein] + NADP+  (cytosol)
   Genes: G598_RS0104310 or G598_RS0100905 or G598_RS0109450

98. 3-hydroxyacyl-[acyl-carrier-protein] dehydratase (n-C16:0) (3HAD160), EC 4.2.1.59
   R-3-hydroxypalmitoyl-[acyl-carrier protein] → H2O + trans-Hexadec-2-enoyl-[acyl-carrier protein]  (cytosol)

99. enoyl-[acyl-carrier-protein] reductase (NADH) (n-C16:0) (EAR160x), EC 1.3.1.9
   H+ + NADH + trans-Hexadec-2-enoyl-[acyl-carrier protein] → NAD+ + Palmitoyl-ACP (n-C16:0ACP)  (cytosol)

100. 3-oxoacyl-[acyl-carrier-protein] synthase (n-C18:0) (3OAS180), EC 2.3.1.41
   H+ + Malonyl-[acyl-carrier protein] + Palmitoyl-ACP (n-C16:0ACP) → 3-Oxooctadecanoyl-[acyl-carrier protein] + acyl carrier protein + CO2  (cytosol)
   Genes: G598_RS0109465 and G598_RS0106565

101. 3-oxoacyl-[acyl-carrier-protein] reductase (n-C18:0) (3OAR180), EC 1.1.1.100
   3-Oxooctadecanoyl-[acyl-carrier protein] + H+ + NADPH ⇌ (R)-3-Hydroxyoctadecanoyl-[acyl-carrier protein] + NADP+  (cytosol)
   Genes: G598_RS0109450 or G598_RS0100905 or G598_RS0104310

102. 3-hydroxyacyl-[acyl-carrier-protein] dehydratase (n-C18:0) (3HAD180), EC 4.2.1.59
   (R)-3-Hydroxyoctadecanoyl-[acyl-carrier protein] → H2O + trans-octadec-2-enoyl-[acyl-carrier protein]  (cytosol)

103. enoyl-[acyl-carrier-protein] reductase (NADH) (n-C18:0) (EAR180x), EC 1.3.1.9
   H+ + NADH + trans-octadec-2-enoyl-[acyl-carrier protein] → NAD+ + Octadecanoyl-ACP (n-C18:0ACP)  (cytosol)

Genes: G598_RS0100905, G598_RS0104310, G598_RS0109450, G598_RS0109465, G598_RS0106565, G598_RS0101535, G598_RS0116310